One subsystem of E. coli iJR904 (bioasp/meneco-pp), a genome-scale metabolic model of an organism or community that the file does not name: 21 reactions.
The model file names no subsystems; reactions are grouped by the subsystem or pathway that their identifiers have in BiGG, VMH, KEGG or MetaCyc, so a group may be only a fragment of its pathway.

1. 3-deoxy-D-arabino-heptulosonate 7-phosphate synthetase, EC 2.5.1.54
   D-Erythrose 4-phosphate + H2O + Phosphoenolpyruvate => Phosphate + 2-Dehydro-3-deoxy-D-arabino-heptonate 7-phosphate  (cytosol)

2. 3-dehydroquinate synthase, EC 4.2.3.4
   2-Dehydro-3-deoxy-D-arabino-heptonate 7-phosphate => Phosphate + 3-Dehydroquinate  (cytosol)

3. 3-dehydroquinate dehydratase, irreversible, EC 4.2.1.10
   3-Dehydroquinate => H2O + 3-Dehydroshikimate  (cytosol)

4. Shikimate dehydrogenase, EC 1.1.1.25, 1.1.1.282
   3-Dehydroshikimate + H+ + NADPH <=> Shikimate + NADP+  (cytosol)

5. Shikimate kinase, EC 2.7.1.71
   ATP C10H12N5O13P3 + Shikimate => ADP C10H12N5O10P2 + H+ + Shikimate 5-phosphate  (cytosol)

6. 3-phosphoshikimate 1-carboxyvinyltransferase, EC 2.5.1.19
   Phosphoenolpyruvate + Shikimate 5-phosphate <=> Phosphate + 5-O-(1-Carboxyvinyl)-3-phosphoshikimate  (cytosol)

7. Chorismate synthase, EC 4.2.3.5
   5-O-(1-Carboxyvinyl)-3-phosphoshikimate => Phosphate + Chorismate  (cytosol)

8. Anthranilate synthase, EC 4.1.3.27
   Chorismate + gln-L => Pyruvate + H+ + glu-L + Anthranilate  (cytosol)

9. Acetyl-CoA:anthranilate acetyltransferase
   Acetyl-CoA + Anthranilate => N-Acetylanthranilate + CoA  (cytosol)

10. Anthranilate phosphoribosyltransferase, EC 2.4.2.18
   Anthranilate + 5-Phospho-alpha-D-ribose 1-diphosphate => N-(5-Phospho-D-ribosyl)anthranilate + Diphosphate  (cytosol)

11. Phosphoribosylanthranilate isomerase (irreversible), EC 5.3.1.24
   N-(5-Phospho-D-ribosyl)anthranilate => 1-(2-Carboxyphenylamino)-1-deoxy-D-ribulose 5-phosphate  (cytosol)

12. Indole-3-glycerol-phosphate synthase, EC 4.1.1.48
   1-(2-Carboxyphenylamino)-1-deoxy-D-ribulose 5-phosphate + H+ => CO2 + C'-(3-Indolyl)-glycerol 3-phosphate + H2O  (cytosol)

13. Tryptophan synthase (indoleglycerol phosphate), EC 4.2.1.20
   C'-(3-Indolyl)-glycerol 3-phosphate + ser-L => trp-L + H2O + Glyceraldehyde 3-phosphate  (cytosol)

14. Tryptophanase (L-tryptophan), EC 4.1.99.1
   H2O + trp-L <=> Pyruvate + Indole + Ammonium  (cytosol)

15. Tryptophan synthase (indole), EC 4.2.1.122, 4.2.1.20
   Indole + ser-L => trp-L + H2O  (cytosol)

16. Phenylalanine transaminase, EC 2.6.1.1, 2.6.1.5, 2.6.1.57
   2-Oxoglutarate + phe-L <=> glu-L + Phenylpyruvate  (cytosol)

17. Tyrosine transaminase, EC 2.6.1.1, 2.6.1.5, 2.6.1.57
   2-Oxoglutarate + tyr-L <=> glu-L + 3-(4-Hydroxyphenyl)pyruvate  (cytosol)

18. Chorismate mutase, EC 5.4.99.5
   Chorismate => Prephenate  (cytosol)

19. Prephenate dehydrogenase, EC 1.3.1.12
   NAD+ + Prephenate => CO2 + NADH + 3-(4-Hydroxyphenyl)pyruvate  (cytosol)

20. Prephenate dehydratase, EC 4.2.1.51, 4.2.1.91
   H+ + Prephenate => CO2 + Phenylpyruvate + H2O  (cytosol)

21. Phospho-L-tyrosine phosphatase (periplasmic)
   H2O + Phosphotyrosine => tyr-L + Phosphate  (periplasm)

Subsystem: Tyrosine, Tryptophan, and Phenylalanine Metabolism